One subsystem of AGORA2 Escherichia coli O104 H4 str H112180280, a genome-scale metabolic model of Escherichia coli O104 H4 str H112180280, version 2.01: 21 reactions and 22 genes.

1. acetyl-CoA C-acyltransferase (butanoyl-CoA) (r), EC 2.3.1.16
   Acetyl-CoA + Butanoyl-CoA ⇌ 3-Oxohexanoyl-CoA + CoA  (cytosol)
   Genes: (WP_000531990.1 or GQU_RS0224045 or WP_000438788.1 or GQU_RS0215525) or (WP_001206184.1 or GQU_RS0215525 or GQU_RS0218065 or WP_000656051.1 or GQU_RS0224045)
   MetaNetX MNXR343

2. acetyl-CoA C-acyltransferase (hexanoyl-CoA) (r), EC 2.3.1.16
   Acetyl-CoA + Hexanoyl-CoA (n-C6:0CoA) ⇌ 3-Oxooctanoyl-CoA + CoA  (cytosol)
   Genes: WP_000438788.1 or GQU_RS0215525 or GQU_RS0224045 or WP_000531990.1
   MetaNetX MNXR344

3. acetyl-CoA C-acyltransferase (octanoyl-CoA) (r), EC 2.3.1.16
   Acetyl-CoA + Octanoyl-CoA (n-C8:0CoA) ⇌ 3-Oxodecanoyl-CoA + CoA  (cytosol)
   Genes: WP_000438788.1 or GQU_RS0215525 or GQU_RS0224045 or WP_000531990.1
   MetaNetX MNXR345

4. acetyl-CoA C-acyltransferase (decanoyl-CoA) (r), EC 2.3.1.16
   Acetyl-CoA + Decanoyl-CoA (n-C10:0CoA) ⇌ 3-Oxododecanoyl-CoA + CoA  (cytosol)
   Genes: WP_000531990.1 or GQU_RS0224045 or GQU_RS0215525 or WP_000438788.1
   MetaNetX MNXR346

5. acetyl-CoA C-acyltransferase (dodecanoyl-CoA) (r), EC 2.3.1.16
   Acetyl-CoA + Dodecanoyl-CoA (n-C12:0CoA) ⇌ 3-Oxotetradecanoyl-CoA + CoA  (cytosol)
   Genes: WP_000531990.1 or GQU_RS0224045 or WP_000438788.1 or GQU_RS0215525
   MetaNetX MNXR347

6. acetyl-CoA C-acyltransferase (tetradecanoyl-CoA) (r), EC 2.3.1.16
   Acetyl-CoA + Tetradecanoyl-CoA (n-C14:0CoA) ⇌ 3-oxopalmitoyl-CoA(4-) + CoA  (cytosol)
   Genes: GQU_RS0215525 or WP_000438788.1 or GQU_RS0224045 or WP_000531990.1
   MetaNetX MNXR348

7. O-Acylcarnitine acylhydrolase
   H2O + O-Acylcarnitine ⇌ R total + L-Carnitine + H+  (cytosol)
   Genes: WP_000815435.1 or GQU_RS0205370

8. crotonobetainyl-CoA: carnitine CoA transferase, EC 2.8.3.21
   L-Carnitine + crotonobetainyl-CoA ⇌ L-Carnitinyl-CoA + crotonobetaine  (cytosol)
   Genes: GQU_RS0201790
   MetaNetX MNXR94174

9. Butyrobetainyl-CoA conversion to crotonobetainyl-CoA
   gamma-butyrobetainyl-CoA + NAD+ ⇌ crotonobetainyl-CoA + H+ + NADH  (cytosol)

10. Acylcoa Hydrolase, Cis, Cis-11, 14-Eicosadienoyl Coenzyme A
   cis,cis-11,14-eicosadienoyl-CoA + H2O → CoA + Cis,Cis-11,14-Eicosadienoic Acid + H+  (cytosol)
   Genes: GQU_RS0214635 or GQU_RS0203455

11. (13Z,16Z)-Docosadi-13,16-enoyl-CoA hydrolase
   (13Z,16Z)-Docosadi-13,16-enoyl-CoA + H2O ⇌ CoA + 13,16-Docosadienoic acid + 2 H+  (cytosol)
   Genes: GQU_RS0214635 or GQU_RS0203455

12. fatty-acyl-ACP hydrolase, EC 3.1.2.21
   H2O + Octanoyl-ACP (n-C8:0ACP) → acyl carrier protein + H+ + octanoate (n-C8:0)  (cytosol)
   Genes: GQU_RS0203455 or GQU_RS0214635
   MetaNetX MNXR82687

13. Acetyl Coenzyme A Acp Transacylase, EC 2.3.1.38
   acyl carrier protein + Acetyl-CoA ⇌ Acetyl-ACP + CoA  (cytosol)
   Genes: GQU_RS0208235 and GQU_RS0208255
   MetaNetX MNXR35617

14. fatty-acyl-ACP hydrolase
   Decanoyl-ACP (n-C10:0ACP) + H2O ⇌ acyl carrier protein + caprate + H+  (cytosol)
   Genes: GQU_RS0214635 or GQU_RS0203455

15. Malonyl Coenzyme A-Acp Transacylase, EC 2.3.1.85
   acyl carrier protein + Malonyl-CoA ⇌ CoA + Malonyl-[acyl-carrier protein]  (cytosol)
   Genes: GQU_RS0208240 or WP_000191371.1
   MetaNetX MNXR35619

16. (3S)-3-Hydroxyacyl-CoA:NAD+ oxidoreductase
   (S)-3-Hydroxyacyl-CoA + NAD+ ⇌ 3-Oxoacyl-CoA + H+ + NADH  (cytosol)
   Genes: GQU_RS0215520 or GQU_RS0224050

17. Palmitoyl Coenzyme A Hydrolase, EC 3.1.2.2
   clupanodonyl CoA + H2O → clupanodonic acid + CoA + H+  (cytosol)
   Genes: GQU_RS0203455 or GQU_RS0214635

18. Palmitoyl Coenzyme A Hydrolase, EC 3.1.2.2
   11Z,14Z,17Z-Eicosatrienoyl Coenzyme A + H2O → 11,14,17-Eicosatrienoic acid + CoA + H+  (cytosol)
   Genes: GQU_RS0214635 or GQU_RS0203455

19. Palmitoyl Coenzyme A Hydrolase, EC 3.1.2.2
   adrenyl coenzyme A + H2O → adrenic acid + CoA + H+  (cytosol)
   Genes: GQU_RS0214635 or GQU_RS0203455

20. Palmitoyl-CoA:retinol O-acyltransferase
   O2 + Palmitoyl-CoA (n-C16:0CoA) + All-trans-Retinol → Retinyl Palmitate + CoA + H2O  (cytosol)
   Genes: GQU_RS0215300 or WP_000086722.1

21. (5-Glutamyl)-Peptide:Amino-Acid 5-Glutamyltransferase Arachidonic Acid Metabolism, EC 3.4.19.14
   H2O + leukotriene C4(2-) ⇌ L-glutamate + Leukotriene D4  (cytosol)
   Genes: WP_000513775.1 or WP_000568407.1
   MetaNetX MNXR100134

Subsystem: Fatty acid oxidation